Toluene degradation in Methylobacterium sp. (strain 4-46)
Subsystem of Path2Models BMID000000141807, a genome-scale metabolic model of Methylobacterium sp. (strain 4-46). It holds 11 reactions and 17 genes.
The model assigns no subsystems; reactions are grouped by the KEGG pathway of their KEGG reaction, so a group may be only a fragment of its pathway. Arrows are two-way because the pipeline did not curate directions.

- H(+) + 3-methyl-cis,cis-muconate <=> 4-carboxylatomethyl-4-methylbut-2-en-1,4-olide(1-) in the intracellular. 4-Methylmuconolactone lyase (decyclizing) (EC 5.5.1.1, 5.5.1.7), encoded by M446_1329 or M446_3635.
- 2 H(+) + 3-methyl-cis,cis-muconate <=> dioxygen + 4-methylcatechol in the intracellular. 4-Methylcatechol:oxygen 1,2-oxidoreductase(decyclizing) (EC 1.13.11.1), encoded by M446_1328.
- H(+) + NADH(2-) + dioxygen + toluene <=> toluene-cis-1,2-dihydrodiol + NAD(+) in the intracellular. toluene,NADH:oxygen oxidoreductase (1,2-hydroxylating) (EC 1.14.12.11), encoded by M446_2274 or M446_5690.
- H(+) + 3-phenylphenol + dioxygen + NADPH <=> 3-methylcatechol + H2O + NADP(+) in the intracellular. 3-Cresol,NADPH:oxogen oxidoreductase (2-hydroxylating) (EC 1.14.13.7), encoded by M446_6872.
- H2O + 3-phenylphenol + NADP(+) <=> H(+) + dioxygen + NADPH + toluene in the intracellular. Toluene,NADPH:oxogen oxidoreductase (3-hydroxylating) (EC 1.14.13.-), encoded by M446_3390.
- H2O + 3-Chloro-2-methyldienelactone <=> H(+) + 3-chloro-2-methyl-maleylacetate in the intracellular. dienelactone hydrolase (EC 3.1.1.45), encoded by M446_2042.
- H2O + 2-chloro-5-methyl-dienelactone <=> H(+) + 2-chloro-5-methyl-maleylacetate in the intracellular. dienelactone hydrolase (EC 3.1.1.-, 3.1.1.45), encoded by M446_2042.
- H(+) + 3-methyl-cis,cis-muconate <=> 4-carboxylatomethyl-3-methylbut-2-en-1,4-olide(1-) in the intracellular. muconate cycloisomerase (EC 5.5.1.1), encoded by M446_1329 or M446_3635.
- 4-carboxylatomethyl-3-methylbut-2-en-1,4-olide(1-) <=> 4-methyl-3-oxoadipate-enol-lactone in the intracellular. 3-methyl-5-oxo-2,5-dihydrofuran-2-acetate delta3-delat2-isomerase (EC 5.3.3.-, 5.3.3.4, 5.5.1.-), encoded by MetaCyc_GI2I_1339_MONOMER.
- H2O + 4-methyl-3-oxoadipate-enol-lactone <=> H(+) + 4-methyl-3-oxoadipate in the intracellular. R09226 (EC 3.1.1.-, 3.1.1.24), encoded by MetaCyc_GI2I_4706_MONOMER.
- H2O + (E)-2-benzylidenesuccinyl-CoA(5-) <=> 2-carboxymethyl-3-hydroxyphenylpropionyl-CoA in the intracellular. R05599 (EC 4.2.1.-), encoded by MetaCyc_GI2I_1314_MONOMER or MetaCyc_GI2I_1347_MONOMER or MetaCyc_GI2I_1784_MONOMER or MetaCyc_GI2I_2383_MONOMER or MetaCyc_GI2I_4651_MONOMER or MetaCyc_GI2I_4659_MONOMER or MetaCyc_GI2I_6915_MONOMER.

Genes: M446_2274, M446_5690, M446_1329, M446_3635, M446_1328, M446_2042, M446_6872, M446_3390, MetaCyc_GI2I_4706_MONOMER, MetaCyc_GI2I_1339_MONOMER, MetaCyc_GI2I_1314_MONOMER, MetaCyc_GI2I_1347_MONOMER, MetaCyc_GI2I_1784_MONOMER, MetaCyc_GI2I_2383_MONOMER, MetaCyc_GI2I_4651_MONOMER, MetaCyc_GI2I_4659_MONOMER, MetaCyc_GI2I_6915_MONOMER